Path2Models BMID000000142452: Aflatoxin biosynthesis
Organism: Paenibacillus mucilaginosus K02
1 reaction and 4 genes.
The model assigns no subsystems; reactions are grouped by the KEGG pathway of their KEGG reaction, so a group may be only a fragment of its pathway. Arrows are two-way because the pipeline did not curate directions.

1. Acetyl-CoA:carbon-dioxide ligase (ADP-forming) (MNXR358_i), EC 6.4.1.2
   H(+) + malonyl-CoA(5-) + ADP + phosphate ⇌ acetyl-CoA(4-) + ATP + bicarbonate  (intracellular)
   Genes: B2K_08115 or B2K_08120 or B2K_14790 or B2K_14795